Path2Models BMID000000141189: Monoterpenoid biosynthesis
Organism: Chlamydia trachomatis serovar B (strain Jali20/OT)
2 reactions.
The model assigns no subsystems; reactions are grouped by the KEGG pathway of their KEGG reaction, so a group may be only a fragment of its pathway. Arrows are two-way because the pipeline did not curate directions.

reaction | equation | compartment | EC | gene rule | PMID
MNXR57240_i: geranyl-diphosphate diphosphate-lyase [(3S)-linalool-forming] | Geranyl diphosphate + H2O <=> diphosphate(3-) + (S)-linalool | intracellular | 4.2.3.-, 4.2.3.25 | - | -
MNXR57241_i: geranyl-diphosphate diphosphate-lyase [(3R)-linalool-forming] | Geranyl diphosphate + H2O <=> diphosphate(3-) + (R)-linalool | intracellular | 4.2.3.26 | - | -